Generated from BioCyc Pathway/Genome Database (SystemsBioinformatics/pub-data): methylglyoxal degradation I
Organism: an organism or community that the file does not name
3 reactions and 2 genes.
The model file names no subsystems; reactions are grouped by the subsystem or pathway that their identifiers have in BiGG, VMH, KEGG or MetaCyc, so a group may be only a fragment of its pathway.

1. D-lactate dehydrogenase (DLACTDEHYDROGFAD-RXN), EC 1.1.5.12
   a ubiquinone [CCO-CYTOSOL] + (R)-lactate [CCO-IN] => an ubiquinol [CCO-CYTOSOL] + pyruvate [CCO-IN]

2. (R)-S-Lactoylglutathione methylglyoxal-lyase (isomerizing) (GLYOXI-RXN), EC 4.4.1.5
   methylglyoxal + glutathione => (R)-S-lactoylglutathione  (CCO-CYTOSOL)
   Genes: BP0038

3. S-(2-Hydroxyacyl)glutathione hydrolase (GLYOXII-RXN), EC 3.1.2.6
   (R)-S-lactoylglutathione + H2O => H+ + glutathione + (R)-lactate  (CCO-CYTOSOL)
   Genes: BP3213

Genes: BP0038, BP3213